One subsystem of AGORA2 Staphylococcus aureus M1451, a genome-scale metabolic model of Staphylococcus aureus M1451, version 2.01: 11 reactions and 10 genes.

1. acyl-carrier protein synthase, EC 2.7.8.7
   apoprotein + CoA → acyl carrier protein + H+ + adenosine 3,5-bismonophosphate(4-)  (cytosol)
   Genes: U97_RS14225

2. 3-methyl-2-oxobutanoate hydroxymethyltransferase, EC 2.1.2.11
   3-methyl-2-oxobutanoate + H2O + 5,10-Methylenetetrahydrofolate → 2-Dehydropantoate + 5,6,7,8-Tetrahydrofolate  (cytosol)
   Genes: 1158494.3.2530.peg

3. 2-dehydropantoate 2-reductase, EC 1.1.1.169
   2-Dehydropantoate + H+ + NADPH → NADP+ + (R)-Pantoate  (cytosol)
   Genes: 1158494.3.2378.peg or 1158494.3.2531.peg

4. pantothenate synthase, EC 6.3.2.1
   beta-alanine + ATP + (R)-Pantoate → AMP + H+ + (R)-Pantothenate + Diphosphate  (cytosol)
   Genes: 1158494.3.2529.peg

5. Pantothenate Kinase, EC 2.7.1.33
   ATP + (R)-Pantothenate → D-4-Phosphopantothenate + ADP + H+  (cytosol)
   Genes: 1158494.3.2071_8.peg

6. Phosphopantothenate-Cysteine Ligase, EC 6.3.2.-, 6.3.2.5
   D-4-Phosphopantothenate + ATP + L-cysteine → N-((R)-4-Phosphopantothenoyl)-L-cysteine + AMP + H+ + Diphosphate  (cytosol)
   Genes: U97_RS09740

7. Phosphopantothenoylcysteine Decarboxylase, EC 4.1.1.36
   N-((R)-4-Phosphopantothenoyl)-L-cysteine + H+ → CO2 + Pantetheine 4-phosphate  (cytosol)
   Genes: 1158494.3.1133.peg

8. Phosphopantetheine Adenylyltransferase (Ec 2.7.7.3)
   ATP + H+ + Pantetheine 4-phosphate → Dephospho-CoA + Diphosphate  (cytosol)
   Genes: 1158494.3.1042_15.peg

9. Dephospho Coenzyme A Kinase, EC 2.7.1.24
   ATP + Dephospho-CoA → ADP + CoA + H+  (cytosol)
   Genes: 1158494.3.1609_12.peg

10. ATP:Pantothenate 4-Phosphotransferase, EC 2.7.1.33
   ATP + pantetheine ⇌ ADP + H+ + Pantetheine 4-phosphate  (cytosol)
   Genes: 1158494.3.2071_8.peg

11. (R)-4-Phosphopantothenate:L-Cysteine Ligase Ec:6.3.2.5
   D-4-Phosphopantothenate + CTP + L-cysteine → N-((R)-4-Phosphopantothenoyl)-L-cysteine + CMP + H+ + Diphosphate  (cytosol)
   Genes: 1158494.3.1133.peg

Genes: U97_RS14225, 1158494.3.1609_12.peg, 1158494.3.2378.peg, 1158494.3.2531.peg, 1158494.3.2530.peg, 1158494.3.2529.peg, 1158494.3.2071_8.peg, 1158494.3.1133.peg, U97_RS09740, 1158494.3.1042_15.peg

Subsystem: CoA synthesis